Organism: Mus musculus
Category: Metabolic
Propagated by homology from PW023983

## Reactions among these elements
1. Dihydroxyacetone phosphate + NADH => Glycerol 3-phosphate + NAD; catalysed by Glycerol-3-phosphate dehydrogenase [NAD(+)], cytoplasmic (Gpd1)
2. Meadoyl-CoA + Glycerol 3-phosphate => Coenzyme A + LysoPA(20:3(5Z,8Z,11Z)/0:0); catalysed by Glycerol-3-phosphate acyltransferase (Gpam)
3. LysoPA(20:3(5Z,8Z,11Z)/0:0) + Myristoleoyl-CoA => Coenzyme A + PA(20:3(5Z,8Z,11Z)/14:1(9Z)); catalysed by 1-Acyl-sn-glycerol-3-phosphate acyltransferase
4. PA(20:3(5Z,8Z,11Z)/14:1(9Z)) + Water => DG(20:3(5Z,8Z,11Z)/14:1(9Z)/0:0) + Phosphate; catalysed by Phosphatidate phosphatase
5. DG(20:3(5Z,8Z,11Z)/14:1(9Z)/0:0) + α-Linolenoyl-CoA => TG(20:3(5Z,8Z,11Z)/14:1(9Z)/18:3(9Z,12Z,15Z)) + Coenzyme A; catalysed by Diacylglycerol O-acyltransferase

## Proteins
Glycerol-3-phosphate dehydrogenase [NAD(+)], cytoplasmic (Gpd1, P13707); Glycerol-3-phosphate dehydrogenase [NAD(+)], cytoplasmic (Gpd1, Q5DTS5); Glycerol-3-phosphate acyltransferase; 1-acyl-sn-glycerol-3-phosphate acyltransferase

## Genes in the diagram
Gpam, Agpat1, Lpin1, Dgat1

## Metabolites
Coenzyme A; DG(20:3(5Z,8Z,11Z)/14:1(9Z)/0:0); Dihydroxyacetone phosphate; Glycerol 3-phosphate; Hydrogen Ion; LysoPA(20:3(5Z,8Z,11Z)/0:0); Meadoyl-CoA; Myristoleoyl-CoA; NAD; NADH; PA(20:3(5Z,8Z,11Z)/14:1(9Z)); Phosphate; TG(20:3(5Z,8Z,11Z)/14:1(9Z)/18:3(9Z,12Z,15Z)); Water; α-Linolenoyl-CoA

## Description
A triglyceride (TG, triacylglycerol, TAG, or triacylglyceride) is an ester derived from glycerol and three fatty acids. Triglycerides are the main constituents of body fat in humans and other animals, as well as vegetable fat. They are also present in the blood to enable the bidirectional transference of adipose fat and blood glucose from the liver, and are a major component of human skin oils. (Wikipedia) De novo biosynthesis of triglycerides is also known as the phosphatidic acid pathway, and it is mainly associated with the liver and adipose tissue. All membrane-localized enzymes are coloured dark green in the image. First, dihydroxyacetone phosphate (or glycerone phosphate) from glycolysis is used by the cytosolic enzyme glycerol-3-phosphate dehydrogenase [NAD(+)] to synthesize sn-glycerol 3-phosphate. Second, the mitochondrial outer membrane enzyme glycerol-3-phosphate acyltransferase esterifies an acyl-group to the sn-1 position of sn-glycerol 3-phosphate to form 1-acyl-sn-glycerol 3-phosphate (lysophosphatidic acid or LPA). The next three steps are localized to the endoplasmic reticulum membrane. The enzyme 1-acyl-sn-glycerol-3-phosphate acyltransferase converts LPA into phosphatidic acid (1,2-diacyl-sn-glycerol 3-phosphate) by esterifying an acyl-group to the sn-2 position of the glycerol backbone. Next, magnesium-dependent phosphatidate phosphatase catalyzes the conversion of phosphatidic acid into diacylglycerol. Last, the enzyme diacylglycerol O-acyltransferase synthesizes triacylglycerol from diacylglycerol and a fatty acyl-CoA.

Pathway: De Novo Triacylglycerol Biosynthesis TG(20:3(5Z,8Z,11Z)/14:1(9Z)/18:3(9Z,12Z,15Z)) (PW138205)